Reactions with no subsystem in an organism or community that the file does not name (part 3 of 13)
Subsystem of pairedModel_I3M17_Kbase.sbml_6B07_Kbase (ashi198/FBA_analysis), a genome-scale metabolic model of an organism or community that the file does not name. It holds 1888 reactions.

286. L tyrosine carboxy lyase tyramine forming (I3M17_Kbase.sbml_R_rxn00529_c0)
   H plus + L Tyrosine => CO2 + Tyramine  (cytosol_0)
   Note: PROTEIN_ASSOCIATION:I3M17.fsa_assembly.RAST.CDS.2335

287. N Ribosylnicotinamide orthophosphate ribosyltransferase (I3M17_Kbase.sbml_R_rxn01646_c0)
   Phosphate + N Ribosylnicotinamide <=> H plus + Ribose 1 phosphate + Nicotinamide  (cytosol_0)
   Note: PROTEIN_ASSOCIATION:(I3M17.fsa_assembly.RAST.CDS.3408 or I3M17.fsa_assembly.RAST.CDS.2829)

288. L homoserine NADP plus oxidoreductase (I3M17_Kbase.sbml_R_rxn01302_c0)
   NADP + L Homoserine <=> H plus + NADPH + L Aspartate4 semialdehyde  (cytosol_0)
   Note: PROTEIN_ASSOCIATION:(I3M17.fsa_assembly.RAST.CDS.919 or I3M17.fsa_assembly.RAST.CDS.4574 or I3M17.fsa_assembly.RAST.CDS.4112)

289. ATP cobinamide Cobeta adenosyltransferase (I3M17_Kbase.sbml_R_rxn05029_c0)
   H plus + ATP + Cobinamide => Triphosphate + Adenosyl cobinamide  (cytosol_0)
   Note: PROTEIN_ASSOCIATION:I3M17.fsa_assembly.RAST.CDS.2127

290. 2 amino 4 hydroxy 6 erythro 1 2 3 trihydroxypropyl dihydropteridine triphosphate lyase (I3M17_Kbase.sbml_R_rxn02986_c0)
   7 8 Dihydroneopterin 3 triphosphate <=> Triphosphate + 6 Pyruvoyltetrahydropterin  (cytosol_0)
   Note: PROTEIN_ASSOCIATION:(I3M17.fsa_assembly.RAST.CDS.4902 or I3M17.fsa_assembly.RAST.CDS.2103)

291. adenylate kinase Inorganic triphosphate (I3M17_Kbase.sbml_R_rxn10052_c0)
   AMP + Triphosphate <=> PPi + ADP  (cytosol_0)
   Note: PROTEIN_ASSOCIATION:I3M17.fsa_assembly.RAST.CDS.2202

292. polyphosphate kinase (I3M17_Kbase.sbml_R_rxn00104_c0)
   PPi + H plus + ATP <=> ADP + Triphosphate  (cytosol_0)
   Note: PROTEIN_ASSOCIATION:(I3M17.fsa_assembly.RAST.CDS.4764 or I3M17.fsa_assembly.RAST.CDS.5100)

293. rxn42230 (I3M17_Kbase.sbml_R_rxn42230_c0)
   2 ATP + Reduced Flavoproteins + 2 CbiII <=> 3 H plus + 2 Triphosphate + 2 Adenosyl cobinamide + Oxidized Flavoproteins  (cytosol_0)
   Note: PROTEIN_ASSOCIATION:I3M17.fsa_assembly.RAST.CDS.2127

294. Coproporphyrinogen oxygen oxidoreductasedecarboxylating (I3M17_Kbase.sbml_R_rxn02303_c0)
   2 H plus + O2 + CoproporphyrinogenIII => 2 CO2 + 2 H2O + ProtoporphyrinogenIX  (cytosol_0)
   Note: PROTEIN_ASSOCIATION:I3M17.fsa_assembly.RAST.CDS.657

295. R02750 (I3M17_Kbase.sbml_R_rxn01987_c0)
   H plus + ADP + deoxyribose 5 phosphate <=> ATP + Thyminose  (cytosol_0)
   Note: PROTEIN_ASSOCIATION:(I3M17.fsa_assembly.RAST.CDS.1646 or I3M17.fsa_assembly.RAST.CDS.4550)

296. sulphite reductase (I3M17_Kbase.sbml_R_rxn05902_c0)
   3 H2O + H2S + 3 Oxidizedferredoxin <=> 6 H plus + Sulfite + 3 Reducedferredoxin  (cytosol_0)
   Note: PROTEIN_ASSOCIATION:I3M17.fsa_assembly.RAST.CDS.2177

297. 5 6 7 8 tetrahydrobiopterin NADP plus oxidoreductase (I3M17_Kbase.sbml_R_rxn01314_c0)
   H plus + NADPH + Dihydrobiopterin <=> NADP + Tetrahydrobiopterin  (cytosol_0)
   Note: PROTEIN_ASSOCIATION:(I3M17.fsa_assembly.RAST.CDS.11 or I3M17.fsa_assembly.RAST.CDS.2394 or I3M17.fsa_assembly.RAST.CDS.3198)

298. L phenylalanine tetrahydrobiopterin oxygen oxidoreductase4 hydroxylating (I3M17_Kbase.sbml_R_rxn04989_c0)
   L Phenylalanine + O2 + Tetrahydrobiopterin => L Tyrosine + 4a Hydroxytetrahydrobiopterin  (cytosol_0)
   Note: PROTEIN_ASSOCIATION:I3M17.fsa_assembly.RAST.CDS.1563

299. L tyrosine 2 oxoglutarate aminotransferase (I3M17_Kbase.sbml_R_rxn00527_c0)
   2 Oxoglutarate + L Tyrosine <=> L Glutamate + p hydroxyphenylpyruvate  (cytosol_0)
   Note: PROTEIN_ASSOCIATION:((I3M17.fsa_assembly.RAST.CDS.2462 or I3M17.fsa_assembly.RAST.CDS.3572 or I3M17.fsa_assembly.RAST.CDS.2911 or I3M17.fsa_assembly.RAST.CDS.1292) or I3M17.fsa_assembly.RAST.CDS.2911 or I3M17.fsa_assembly.RAST.CDS.2911 or I3M17.fsa_assembly.RAST.CDS.1405)

300. L Isoleucine 2 oxoglutarate aminotransferase (I3M17_Kbase.sbml_R_rxn01575_c0)
   2 Oxoglutarate + L Isoleucine <=> L Glutamate + 3MOP  (cytosol_0)
   Note: PROTEIN_ASSOCIATION:(I3M17.fsa_assembly.RAST.CDS.1291 or I3M17.fsa_assembly.RAST.CDS.2126)

301. L glutamine D fructose 6 phosphate isomerase deaminating (I3M17_Kbase.sbml_R_rxn00555_c0)
   D fructose 6 phosphate + L Glutamine <=> L Glutamate + D Glucosamine phosphate  (cytosol_0)
   Note: PROTEIN_ASSOCIATION:I3M17.fsa_assembly.RAST.CDS.71

302. L Cysteine 2 oxoglutarate aminotransferase (I3M17_Kbase.sbml_R_rxn00647_c0)
   2 Oxoglutarate + L Cysteine <=> L Glutamate + Mercaptopyruvate  (cytosol_0)
   Note: PROTEIN_ASSOCIATION:(I3M17.fsa_assembly.RAST.CDS.3572 or I3M17.fsa_assembly.RAST.CDS.2462 or I3M17.fsa_assembly.RAST.CDS.1292 or I3M17.fsa_assembly.RAST.CDS.2911)

303. L Glutamate ammonia ligase ADP forming (I3M17_Kbase.sbml_R_rxn00187_c0)
   ATP + L Glutamate + NH3 => H plus + ADP + Phosphate + L Glutamine  (cytosol_0)
   Note: PROTEIN_ASSOCIATION:(I3M17.fsa_assembly.RAST.CDS.1719 or I3M17.fsa_assembly.RAST.CDS.484)

304. L aspartate L glutamine amido ligase AMP forming (I3M17_Kbase.sbml_R_rxn00416_c0)
   ATP + H2O + L Aspartate + L Glutamine => PPi + 2 H plus + AMP + L Glutamate + L Asparagine  (cytosol_0)
   Note: PROTEIN_ASSOCIATION:I3M17.fsa_assembly.RAST.CDS.4399

305. methionyl aminopeptidase (I3M17_Kbase.sbml_R_rxn12640_c0)
   H2O + ala L glu L <=> L Glutamate + L Alanine  (cytosol_0)
   Note: PROTEIN_ASSOCIATION:(I3M17.fsa_assembly.RAST.CDS.3628 or I3M17.fsa_assembly.RAST.CDS.4394 or I3M17.fsa_assembly.RAST.CDS.2940)

306. L glutamate ferredoxin oxidoreductase transaminating (I3M17_Kbase.sbml_R_rxn12822_c0)
   2 L Glutamate + 2 Oxidizedferredoxin <=> 2 H plus + 2 Oxoglutarate + L Glutamine + 2 Reducedferredoxin  (cytosol_0)
   Note: PROTEIN_ASSOCIATION:I3M17.fsa_assembly.RAST.CDS.4015

307. L Aspartate 2 oxoglutarate aminotransferase (I3M17_Kbase.sbml_R_rxn00260_c0)
   2 Oxoglutarate + L Aspartate <=> Oxaloacetate + L Glutamate  (cytosol_0)
   Note: PROTEIN_ASSOCIATION:((I3M17.fsa_assembly.RAST.CDS.2911 or I3M17.fsa_assembly.RAST.CDS.1292 or I3M17.fsa_assembly.RAST.CDS.2462 or I3M17.fsa_assembly.RAST.CDS.3572) or I3M17.fsa_assembly.RAST.CDS.2911)

308. glutathione gamma glutamylaminopeptidase (I3M17_Kbase.sbml_R_rxn00350_c0)
   H2O + GSH <=> L Glutamate + Cys Gly  (cytosol_0)
   Note: PROTEIN_ASSOCIATION:(I3M17.fsa_assembly.RAST.CDS.491 or I3M17.fsa_assembly.RAST.CDS.3171)

309. chorismate L glutamine aminotransferase (I3M17_Kbase.sbml_R_rxn01257_c0)
   L Glutamine + Chorismate <=> L Glutamate + ADC  (cytosol_0)
   Note: PROTEIN_ASSOCIATION:(I3M17.fsa_assembly.RAST.CDS.1552 or I3M17.fsa_assembly.RAST.CDS.3088)

310. L Valine 2 oxoglutarate aminotransferase (I3M17_Kbase.sbml_R_rxn00903_c0)
   2 Oxoglutarate + L Valine <=> L Glutamate + 3 Methyl 2 oxobutanoate  (cytosol_0)
   Note: PROTEIN_ASSOCIATION:(I3M17.fsa_assembly.RAST.CDS.2126 or I3M17.fsa_assembly.RAST.CDS.1291)

311. L Leucine 2 oxoglutarate aminotransferase (I3M17_Kbase.sbml_R_rxn00806_c0)
   2 Oxoglutarate + L Leucine <=> L Glutamate + 4MOP  (cytosol_0)
   Note: PROTEIN_ASSOCIATION:(I3M17.fsa_assembly.RAST.CDS.2126 or I3M17.fsa_assembly.RAST.CDS.1291)

312. L Glutamate NADP plus oxidoreductase transaminating (I3M17_Kbase.sbml_R_rxn00085_c0)
   NADP + 2 L Glutamate <=> H plus + NADPH + 2 Oxoglutarate + L Glutamine  (cytosol_0)
   Note: PROTEIN_ASSOCIATION:((I3M17.fsa_assembly.RAST.CDS.2616 or I3M17.fsa_assembly.RAST.CDS.4373 or I3M17.fsa_assembly.RAST.CDS.128) and I3M17.fsa_assembly.RAST.CDS.2617)

313. 2 succinyl 5 enolpyruvyl 6 hydroxy 3 cyclohexene 1 carboxylate synthase (I3M17_Kbase.sbml_R_rxn11702_c0)
   H plus + 2 Oxoglutarate + Isochorismate => CO2 + 2 Succinyl 5 enolpyruvyl 6 hydroxy 3 cyclohexene 1 carboxylate  (cytosol_0)
   Note: PROTEIN_ASSOCIATION:I3M17.fsa_assembly.RAST.CDS.1618

314. 2 succinyl 6 hydroxy 2 4 cyclohexadiene 1 carboxylate synthase (I3M17_Kbase.sbml_R_rxn11703_c0)
   2 Succinyl 5 enolpyruvyl 6 hydroxy 3 cyclohexene 1 carboxylate => Pyruvate + SHCHC  (cytosol_0)
   Note: PROTEIN_ASSOCIATION:Unknown

315. 4 hydroxy 2 oxoglutarate glyoxylate lyase pyruvate forming (I3M17_Kbase.sbml_R_rxn00328_c0)
   4 Hydroxy 2 oxoglutarate <=> Pyruvate + Glyoxalate  (cytosol_0)
   Note: PROTEIN_ASSOCIATION:((I3M17.fsa_assembly.RAST.CDS.124 or I3M17.fsa_assembly.RAST.CDS.474) and (I3M17.fsa_assembly.RAST.CDS.474 or I3M17.fsa_assembly.RAST.CDS.124))

316. 1 Deoxy D xylulose 5 phosphate pyruvate lyase carboxylating (I3M17_Kbase.sbml_R_rxn03909_c0)
   H plus + Pyruvate + Glyceraldehyde3 phosphate => CO2 + 1 deoxy D xylulose5 phosphate  (cytosol_0)
   Note: PROTEIN_ASSOCIATION:I3M17.fsa_assembly.RAST.CDS.2524

317. pyridoxine 5 phosphate synthase (I3M17_Kbase.sbml_R_rxn04070_c0)
   1 deoxy D xylulose5 phosphate + 3 Amino 2 oxopropyl phosphate => H plus + 2 H2O + Phosphate + Pyridoxine phosphate  (cytosol_0)
   Note: PROTEIN_ASSOCIATION:I3M17.fsa_assembly.RAST.CDS.2714

318. 10 methyl trans dodec 2 enoyl ACP NAD plus oxidoreductase A specific (I3M17_Kbase.sbml_R_rxn05436_c0)
   H plus + NADH + 10 methyl trans dodec 2 enoyl ACP => NAD + 10 methyl dodecanoyl ACP  (cytosol_0)
   Note: PROTEIN_ASSOCIATION:I3M17.fsa_assembly.RAST.CDS.4736

319. glycine lipoylprotein oxidoreductase decarboxylating and acceptor aminomethylating (I3M17_Kbase.sbml_R_rxn06377_c0)
   H plus + Glycine + Lipoylprotein => CO2 + S Aminomethyldihydrolipoylprotein  (cytosol_0)
   Note: PROTEIN_ASSOCIATION:I3M17.fsa_assembly.RAST.CDS.2166

320. S aminomethyldihydrolipoylprotein 6S tetrahydrofolate aminomethyltransferase ammonia forming (I3M17_Kbase.sbml_R_rxn06600_c0)
   Tetrahydrofolate + S Aminomethyldihydrolipoylprotein => NH3 + 5 10 Methylenetetrahydrofolate + Dihydrolipolprotein  (cytosol_0)
   Note: PROTEIN_ASSOCIATION:(I3M17.fsa_assembly.RAST.CDS.810 and I3M17.fsa_assembly.RAST.CDS.5194)

321. 5 10 Methylenetetrahydrofolate 3 methyl 2 oxobutanoate hydroxymethyltransferase (I3M17_Kbase.sbml_R_rxn00912_c0)
   H2O + 3 Methyl 2 oxobutanoate + 5 10 Methylenetetrahydrofolate <=> Tetrahydrofolate + 2 Dehydropantoate  (cytosol_0)
   Note: PROTEIN_ASSOCIATION:I3M17.fsa_assembly.RAST.CDS.2755

322. 10 Formyltetrahydrofolate 5 phosphoribosyl 5 amino 4 imidazolecarboxamide formyltransferase (I3M17_Kbase.sbml_R_rxn03137_c0)
   10 Formyltetrahydrofolate + AICAR <=> Tetrahydrofolate + FAICAR  (cytosol_0)
   Note: PROTEIN_ASSOCIATION:I3M17.fsa_assembly.RAST.CDS.4705

323. 5 Methyltetrahydrofolate L homocysteine S methyltransferase (I3M17_Kbase.sbml_R_rxn00693_c0)
   5 Methyltetrahydrofolate + Homocysteine <=> Tetrahydrofolate + L Methionine  (cytosol_0)
   Note: PROTEIN_ASSOCIATION:(I3M17.fsa_assembly.RAST.CDS.3078 or I3M17.fsa_assembly.RAST.CDS.3079)

324. 5 Methyltetrahydropteroyltri L glutamate L homocysteine S methyltransferase (I3M17_Kbase.sbml_R_rxn03052_c0)
   Homocysteine + 5 Methyltetrahydropteroyltri L glutamate <=> Tetrahydropteroyltri L glutamate + L Methionine  (cytosol_0)
   Note: PROTEIN_ASSOCIATION:(I3M17.fsa_assembly.RAST.CDS.3578 or I3M17.fsa_assembly.RAST.CDS.668)

325. ATP L methionine S adenosyltransferase (I3M17_Kbase.sbml_R_rxn00126_c0)
   ATP + H2O + L Methionine => PPi + H plus + Phosphate + S Adenosyl L methionine  (cytosol_0)
   Note: PROTEIN_ASSOCIATION:I3M17.fsa_assembly.RAST.CDS.4939

326. Methyltransferase (I3M17_Kbase.sbml_R_rxn11944_c0)
   S Adenosyl L methionine + Tetrahydropteroyltri L glutamate => H plus + S Adenosyl homocysteine + 5 Methyltetrahydropteroyltri L glutamate  (cytosol_0)
   Note: PROTEIN_ASSOCIATION:(I3M17.fsa_assembly.RAST.CDS.3578 or I3M17.fsa_assembly.RAST.CDS.668)

327. isotetradecanoyl phosphatidylserine decarboxylase (I3M17_Kbase.sbml_R_rxn10234_c0)
   2 H plus + Diisotetradecanoylphosphatidylserine => CO2 + Diisotetradecanoylphosphatidylethanolamine  (cytosol_0)
   Note: PROTEIN_ASSOCIATION:I3M17.fsa_assembly.RAST.CDS.4776

328. R01652 (I3M17_Kbase.sbml_R_rxn01208_c0)
   H plus + 2 isopropyl 3 oxosuccinate => CO2 + 4MOP  (cytosol_0)
   Note: PROTEIN_ASSOCIATION:Unknown

329. Galactitol 1 phosphate NAD oxidoreductase (I3M17_Kbase.sbml_R_rxn03856_c0)
   NAD + Galactitol 1 phosphate <=> H plus + NADH + D Tagatose 6 phosphate  (cytosol_0)
   Note: PROTEIN_ASSOCIATION:I3M17.fsa_assembly.RAST.CDS.55

330. 1 5 Phosphoribosyl 5 amino 4 N succinocarboxamide imidazole AMP lyase (I3M17_Kbase.sbml_R_rxn03136_c0)
   SAICAR <=> H plus + Fumarate + AICAR  (cytosol_0)
   Note: PROTEIN_ASSOCIATION:I3M17.fsa_assembly.RAST.CDS.4224

331. 3 Hydroxybutanoate NAD plus oxidoreductase (I3M17_Kbase.sbml_R_rxn00992_c0)
   NAD + R 3 Hydroxybutanoate <=> H plus + NADH + Acetoacetate  (cytosol_0)
   Note: PROTEIN_ASSOCIATION:I3M17.fsa_assembly.RAST.CDS.4678

332. Deoxycytidine aminohydrolase (I3M17_Kbase.sbml_R_rxn01800_c0)
   H plus + H2O + Deoxycytidine => NH3 + Deoxyuridine  (cytosol_0)
   Note: PROTEIN_ASSOCIATION:I3M17.fsa_assembly.RAST.CDS.2750

333. deoxyuridine orthophosphate 2 deoxy D ribosyltransferase (I3M17_Kbase.sbml_R_rxn01799_c0)
   Phosphate + Deoxyuridine <=> Uracil + deoxyribose 1 phosphate  (cytosol_0)
   Note: PROTEIN_ASSOCIATION:(I3M17.fsa_assembly.RAST.CDS.3408 or I3M17.fsa_assembly.RAST.CDS.2829)

334. UMP diphosphate phospho alpha D ribosyltransferase (I3M17_Kbase.sbml_R_rxn00711_c0)
   PRPP + Uracil => PPi + H plus + UMP  (cytosol_0)
   Note: PROTEIN_ASSOCIATION:(I3M17.fsa_assembly.RAST.CDS.2206 and I3M17.fsa_assembly.RAST.CDS.4876)

335. isopentenyl diphosphate NADP plus oxidoreductase (I3M17_Kbase.sbml_R_rxn04113_c0)
   H plus + NADPH + 1 Hydroxy 2 methyl 2 butenyl 4 diphosphate => NADP + H2O + Isopentenyldiphosphate  (cytosol_0)
   Note: PROTEIN_ASSOCIATION:(I3M17.fsa_assembly.RAST.CDS.4620 or I3M17.fsa_assembly.RAST.CDS.3393)

336. trans trans Farnesyl diphosphate isopentenyl diphosphate farnesyltranstransferase (I3M17_Kbase.sbml_R_rxn01486_c0)
   Isopentenyldiphosphate + Farnesyldiphosphate => PPi + H plus + Geranylgeranyl diphosphate  (cytosol_0)
   Note: PROTEIN_ASSOCIATION:I3M17.fsa_assembly.RAST.CDS.3565

337. 9 methyl trans dec 2 enoyl ACP NAD plus oxidoreductase A specific (I3M17_Kbase.sbml_R_rxn05441_c0)
   H plus + NADH + 9 methyl trans dec 2 enoyl ACP => NAD + 9 methyl decanoyl ACP  (cytosol_0)
   Note: PROTEIN_ASSOCIATION:I3M17.fsa_assembly.RAST.CDS.4736

338. Glycerophosphodiester phosphodiesterase Glycerophosphoserine (I3M17_Kbase.sbml_R_rxn08668_c0)
   H2O + Glycerophosphoserine <=> H plus + L Serine + Glycerol 3 phosphate  (cytosol_0)
   Note: PROTEIN_ASSOCIATION:(I3M17.fsa_assembly.RAST.CDS.3989 or I3M17.fsa_assembly.RAST.CDS.1080 or I3M17.fsa_assembly.RAST.CDS.1231 or I3M17.fsa_assembly.RAST.CDS.1331)

339. isohexadecanoyl CDPdiacylglycerol serine O phosphatidyltransferase (I3M17_Kbase.sbml_R_rxn10231_c0)
   L Serine + CDP 1 2 diisohexadecanoylglycerol => 2 H plus + CMP + Diisohexadecanoylphosphatidylserine  (cytosol_0)
   Note: PROTEIN_ASSOCIATION:I3M17.fsa_assembly.RAST.CDS.780

340. ATP dAMP phosphotransferase (I3M17_Kbase.sbml_R_rxn01127_c0)
   H plus + ATP + dAMP <=> ADP + dADP  (cytosol_0)
   Note: PROTEIN_ASSOCIATION:I3M17.fsa_assembly.RAST.CDS.2202

341. ATP dADP phosphotransferase (I3M17_Kbase.sbml_R_rxn00839_c0)
   ATP + dADP <=> ADP + dATP  (cytosol_0)
   Note: PROTEIN_ASSOCIATION:I3M17.fsa_assembly.RAST.CDS.2529

342. glycerol 3 phosphate acyltransferase C14 1 (I3M17_Kbase.sbml_R_rxn08548_c0)
   2 H plus + Glycerol 3 phosphate + Tetradecenoyl ACP => ACP + 1 tetradec 7 enoyl sn glycerol 3 phosphate  (cytosol_0)
   Note: PROTEIN_ASSOCIATION:(I3M17.fsa_assembly.RAST.CDS.2813 or I3M17.fsa_assembly.RAST.CDS.723)

343. 4 methyl trans pent 2 enoyl ACP NAD plus oxidoreductase A specific (I3M17_Kbase.sbml_R_rxn05445_c0)
   H plus + NADH + 4 methyl trans pent 2 enoyl ACP => NAD + 4 methyl pentanoyl ACP  (cytosol_0)
   Note: PROTEIN_ASSOCIATION:I3M17.fsa_assembly.RAST.CDS.4736

344. UDP N acetyl D glucosamine NAD plus 6 oxidoreductase (I3M17_Kbase.sbml_R_rxn00298_c0)
   UDP N acetylglucosamine + 2 NAD + H2O <=> 3 H plus + 2 NADH + UDP N acetyl D glucosaminouronate  (cytosol_0)
   Note: PROTEIN_ASSOCIATION:I3M17.fsa_assembly.RAST.CDS.5239

345. 12 methyl trans tridec 2 enoyl ACP NAD plus oxidoreductase A specific (I3M17_Kbase.sbml_R_rxn05449_c0)
   H plus + NADH + 12 methyl trans tridec 2 enoyl ACP => NAD + 12 methyl tridecanoyl ACP  (cytosol_0)
   Note: PROTEIN_ASSOCIATION:I3M17.fsa_assembly.RAST.CDS.4736

346. D Mannonate NAD plus 5 oxidoreductase (I3M17_Kbase.sbml_R_rxn01775_c0)
   NAD + D Mannonate <=> H plus + NADH + D Fructuronate  (cytosol_0)
   Note: PROTEIN_ASSOCIATION:I3M17.fsa_assembly.RAST.CDS.3640

347. IMP NAD plus oxidoreductase (I3M17_Kbase.sbml_R_rxn00834_c0)
   IMP + NAD + H2O <=> H plus + NADH + XMP  (cytosol_0)
   Note: PROTEIN_ASSOCIATION:I3M17.fsa_assembly.RAST.CDS.2534

348. dGTP cytidine 5 phosphotransferase (I3M17_Kbase.sbml_R_rxn01510_c0)
   Cytidine + dGTP <=> H plus + CMP + dGDP  (cytosol_0)
   Note: PROTEIN_ASSOCIATION:I3M17.fsa_assembly.RAST.CDS.4935

349. 3 4 Dihydroxy L phenylalanine carboxy lyase (I3M17_Kbase.sbml_R_rxn01499_c0)
   H plus + L Dopa => CO2 + Dopamine  (cytosol_0)
   Note: PROTEIN_ASSOCIATION:I3M17.fsa_assembly.RAST.CDS.2335

350. 3 Phospho D glycerate NAD plus 2 oxidoreductase (I3M17_Kbase.sbml_R_rxn01101_c0)
   NAD + 3 Phosphoglycerate <=> H plus + NADH + 3 Phosphonooxypyruvate  (cytosol_0)
   Note: PROTEIN_ASSOCIATION:(I3M17.fsa_assembly.RAST.CDS.327 or I3M17.fsa_assembly.RAST.CDS.2148 or I3M17.fsa_assembly.RAST.CDS.3114 or I3M17.fsa_assembly.RAST.CDS.2403)

351. anteisoheptadecanoyl phosphatidylserine decarboxylase (I3M17_Kbase.sbml_R_rxn10233_c0)
   2 H plus + Dianteisoheptadecanoylphosphatidylserine => CO2 + Dianteisoheptadecanoylphosphatidylethanolamine  (cytosol_0)
   Note: PROTEIN_ASSOCIATION:I3M17.fsa_assembly.RAST.CDS.4776

352. CMP 3 deoxy D manno oct 2 ulosonate KDO lipid IVA 3 deoxy D manno oct 2 ulosonate transferase (I3M17_Kbase.sbml_R_rxn03439_c0)
   CMP KDO + KDO lipid IVA <=> H plus + CMP + kdo2 lipid iva  (cytosol_0)
   Note: PROTEIN_ASSOCIATION:I3M17.fsa_assembly.RAST.CDS.2752

353. L aspartate 1 carboxy lyase beta alanine forming (I3M17_Kbase.sbml_R_rxn00346_c0)
   H plus + L Aspartate => CO2 + beta Alanine  (cytosol_0)
   Note: PROTEIN_ASSOCIATION:I3M17.fsa_assembly.RAST.CDS.4596

354. 3 aminopropanal NAD plus oxidoreductase (I3M17_Kbase.sbml_R_rxn00653_c0)
   2 H plus + NADH + beta Alanine <=> NAD + H2O + 3 Aminopropanal  (cytosol_0)
   Note: PROTEIN_ASSOCIATION:(I3M17.fsa_assembly.RAST.CDS.3724 or I3M17.fsa_assembly.RAST.CDS.785 or I3M17.fsa_assembly.RAST.CDS.481)

355. Pantoate beta alanine ligase AMP forming (I3M17_Kbase.sbml_R_rxn01791_c0)
   ATP + beta Alanine + Pantoate => PPi + 2 H plus + AMP + PAN  (cytosol_0)
   Note: PROTEIN_ASSOCIATION:I3M17.fsa_assembly.RAST.CDS.4597

356. Hexadecanoyl acyl carrier protein malonyl CoA C acyltransferasedecarboxylating oxoacyl and enoyl reducing (I3M17_Kbase.sbml_R_rxn05328_c0)
   H plus + NADH + 2E Hexadecenoyl acp => NAD + hexadecanoyl acp  (cytosol_0)
   Note: PROTEIN_ASSOCIATION:I3M17.fsa_assembly.RAST.CDS.4736

357. 3 Oxooctodecanoyl ACP malonyl acyl carrier protein C acyltransferase decarboxylating (I3M17_Kbase.sbml_R_rxn05460_c0)
   Malonyl acyl carrierprotein + hexadecanoyl acp => CO2 + ACP + 3 Oxooctodecanoyl ACP  (cytosol_0)
   Note: PROTEIN_ASSOCIATION:(I3M17.fsa_assembly.RAST.CDS.4843 or I3M17.fsa_assembly.RAST.CDS.722)

358. 4 2 carboxyphenyl 4 oxobutanoyl CoA dehydratase cyclizing (I3M17_Kbase.sbml_R_rxn05024_c0)
   H plus + Succinylbenzoyl CoA => H2O + 1 4 Dihydroxy 2 naphthoyl CoA  (cytosol_0)
   Note: PROTEIN_ASSOCIATION:I3M17.fsa_assembly.RAST.CDS.5112

359. Tetradecanoyl acyl carrier protein malonyl CoA C acyltransferasedecarboxylating oxoacyl and enoyl reducing (I3M17_Kbase.sbml_R_rxn05323_c0)
   2 H plus + NADH + 2E Tetradecenoyl acp => NAD + Myristoyl ACP  (cytosol_0)
   Note: PROTEIN_ASSOCIATION:I3M17.fsa_assembly.RAST.CDS.4736

360. glycerol 3 phosphate acyltransferase C14 0 (I3M17_Kbase.sbml_R_rxn08547_c0)
   Myristoyl ACP + Glycerol 3 phosphate => ACP + 1 tetradecanoyl sn glycerol 3 phosphate  (cytosol_0)
   Note: PROTEIN_ASSOCIATION:I3M17.fsa_assembly.RAST.CDS.2813

361. Tetradecanoyl acyl carrier protein malonyl acyl carrier protein C acyltransferase decarboxylating (I3M17_Kbase.sbml_R_rxn05344_c0)
   Myristoyl ACP + Malonyl acyl carrierprotein => CO2 + ACP + 3 oxohexadecanoyl acp  (cytosol_0)
   Note: PROTEIN_ASSOCIATION:(I3M17.fsa_assembly.RAST.CDS.722 or I3M17.fsa_assembly.RAST.CDS.4843)

362. 3R 3 Hydroxypalmitoyl acyl carrier protein NADP plus oxidoreductase (I3M17_Kbase.sbml_R_rxn05336_c0)
   NADP + R 3 hydroxypalmitoyl acyl carrierprotein <=> NADPH + 3 oxohexadecanoyl acp  (cytosol_0)
   Note: PROTEIN_ASSOCIATION:I3M17.fsa_assembly.RAST.CDS.1653

363. R05075 (I3M17_Kbase.sbml_R_rxn06848_c0)
   Myristoyl ACP + Lauroyl KDO2 lipid IVA => ACP + kdo2 lipid a  (cytosol_0)
   Note: PROTEIN_ASSOCIATION:Unknown

364. RXN0 5118c (I3M17_Kbase.sbml_R_rxn08710_c0)
   3 H plus + kdo2 lipid a + ADP L glycero D manno heptose => ADP + heptosyl kdo2 lipidA  (cytosol_0)
   Note: PROTEIN_ASSOCIATION:Unknown

365. RXN0 5061c (I3M17_Kbase.sbml_R_rxn08711_c0)
   ADP L glycero D manno heptose + heptosyl kdo2 lipidA => ADP + heptosyl heptosyl kdo2 lipidA  (cytosol_0)
   Note: PROTEIN_ASSOCIATION:Unknown

366. LPS heptose kinase I LPS core synthesis (I3M17_Kbase.sbml_R_rxn08708_c0)
   ATP + heptosyl heptosyl kdo2 lipidA => 4 H plus + ADP + phospho heptosyl heptosyl kdo2 lipidA  (cytosol_0)
   Note: PROTEIN_ASSOCIATION:Unknown

367. 14 methyl trans hexa dec 2 enoyl ACP NAD plus oxidoreductase A specific (I3M17_Kbase.sbml_R_rxn05438_c0)
   H plus + NADH + 14 methyl trans hexa dec 2 enoyl ACP => NAD + 14 methyl hexa decanoyl ACP  (cytosol_0)
   Note: PROTEIN_ASSOCIATION:I3M17.fsa_assembly.RAST.CDS.4736

368. S Adenosyl L methionine uroporphyrin III C methyltransferase (I3M17_Kbase.sbml_R_rxn02056_c0)
   2 H plus + Siroheme <=> Sirohydrochlorin + Fe2 plus  (cytosol_0)
   Note: PROTEIN_ASSOCIATION:I3M17.fsa_assembly.RAST.CDS.2175

369. Fe2 plus NAD plus oxidoreductase (I3M17_Kbase.sbml_R_rxn00068_c0)
   H plus + NAD + 2 Fe2 plus <=> NADH + 2 fe3  (cytosol_0)
   Note: PROTEIN_ASSOCIATION:Unknown

370. L threonine NAD plus oxidoreductase (I3M17_Kbase.sbml_R_rxn01068_c0)
   NAD + L Threonine <=> H plus + NADH + L 2 Amino acetoacetate  (cytosol_0)
   Note: PROTEIN_ASSOCIATION:I3M17.fsa_assembly.RAST.CDS.3030

371. S 3 hydroxydodecanoyl CoA NAD plus oxidoreductase (I3M17_Kbase.sbml_R_rxn03242_c0)
   NAD + S 3 Hydroxydodecanoyl CoA <=> H plus + NADH + 3 Oxododecanoyl CoA  (cytosol_0)
   Note: PROTEIN_ASSOCIATION:I3M17.fsa_assembly.RAST.CDS.2671

372. Cytidine aminohydrolase (I3M17_Kbase.sbml_R_rxn01368_c0)
   H plus + H2O + Cytidine => NH3 + Uridine  (cytosol_0)
   Note: PROTEIN_ASSOCIATION:I3M17.fsa_assembly.RAST.CDS.2750

373. dTTP uridine 5 phosphotransferase (I3M17_Kbase.sbml_R_rxn01516_c0)
   Uridine + TTP => H plus + UMP + dTDP  (cytosol_0)
   Note: PROTEIN_ASSOCIATION:I3M17.fsa_assembly.RAST.CDS.4935

374. D Mannitol NAD plus 2 oxidoreductase (I3M17_Kbase.sbml_R_rxn00629_c0)
   NAD + D Mannitol <=> H plus + NADH + D Fructose  (cytosol_0)
   Note: PROTEIN_ASSOCIATION:I3M17.fsa_assembly.RAST.CDS.4967

375. Phosphatidylserine decarboxylase n C14 1 (I3M17_Kbase.sbml_R_rxn09199_c0)
   2 H plus + phosphatidylserine ditetradec 7 enoyl => CO2 + phosphatidylethanolamine ditetradec 7 enoyl  (cytosol_0)
   Note: PROTEIN_ASSOCIATION:I3M17.fsa_assembly.RAST.CDS.4776

376. dTDP 6 deoxy L mannose NADP plus 4 oxidoreductase (I3M17_Kbase.sbml_R_rxn02003_c0)
   NADP + dTDP rhamnose <=> H plus + NADPH + dTDP 4 oxo L rhamnose  (cytosol_0)
   Note: PROTEIN_ASSOCIATION:I3M17.fsa_assembly.RAST.CDS.4278

377. ATP thiamin phosphate phosphotransferase (I3M17_Kbase.sbml_R_rxn00438_c0)
   H plus + ATP + Thiamine phosphate => TPP + ADP  (cytosol_0)
   Note: PROTEIN_ASSOCIATION:I3M17.fsa_assembly.RAST.CDS.5198

378. glycerol 3 phosphate acyltransferase C16 1 (I3M17_Kbase.sbml_R_rxn08550_c0)
   2 H plus + Glycerol 3 phosphate + Hexadecenoyl ACP => ACP + 1 hexadec 9 enoyl sn glycerol 3 phosphate  (cytosol_0)
   Note: PROTEIN_ASSOCIATION:I3M17.fsa_assembly.RAST.CDS.2813

379. D Glycerate NAD plus 2 oxidoreductase (I3M17_Kbase.sbml_R_rxn01011_c0)
   NAD + Glycerate <=> H plus + NADH + Hydroxypyruvate  (cytosol_0)
   Note: PROTEIN_ASSOCIATION:I3M17.fsa_assembly.RAST.CDS.4305

380. dihydrofolate NADP plus oxidoreductase (I3M17_Kbase.sbml_R_rxn01602_c0)
   NADP + Dihydrofolate <=> H plus + NADPH + Folate  (cytosol_0)
   Note: PROTEIN_ASSOCIATION:(I3M17.fsa_assembly.RAST.CDS.3117 or I3M17.fsa_assembly.RAST.CDS.1832 or I3M17.fsa_assembly.RAST.CDS.4496 or I3M17.fsa_assembly.RAST.CDS.101)

381. 2 3 Dihydroxy 3 methylbutanoate NADP plus oxidoreductase isomerizing (I3M17_Kbase.sbml_R_rxn03068_c0)
   NADP + 2 3 Dihydroxy isovalerate <=> H plus + NADPH + 2 Oxo 3 hydroxyisovalerate  (cytosol_0)
   Note: PROTEIN_ASSOCIATION:I3M17.fsa_assembly.RAST.CDS.4742

382. 4 methyl trans hex 2 enoyl ACP NAD plus oxidoreductase A specific (I3M17_Kbase.sbml_R_rxn05433_c0)
   H plus + NADH + 4 methyl trans hex 2 enoyl ACP => NAD + 4 methyl hexanoyl ACP  (cytosol_0)
   Note: PROTEIN_ASSOCIATION:I3M17.fsa_assembly.RAST.CDS.4736

383. methionyl aminopeptidase (I3M17_Kbase.sbml_R_rxn12636_c0)
   H plus + H2O + met L ala L <=> L Alanine + L Methionine  (cytosol_0)
   Note: PROTEIN_ASSOCIATION:(I3M17.fsa_assembly.RAST.CDS.2940 or I3M17.fsa_assembly.RAST.CDS.4394 or I3M17.fsa_assembly.RAST.CDS.3628)

384. RXN0 6975c (I3M17_Kbase.sbml_R_rxn12633_c0)
   H2O + ala L asp L <=> L Aspartate + L Alanine  (cytosol_0)
   Note: PROTEIN_ASSOCIATION:(I3M17.fsa_assembly.RAST.CDS.4394 or I3M17.fsa_assembly.RAST.CDS.2940 or I3M17.fsa_assembly.RAST.CDS.3628)

385. alanine racemase (I3M17_Kbase.sbml_R_rxn00283_c0)
   L Alanine <=> D Alanine  (cytosol_0)
   Note: PROTEIN_ASSOCIATION:(I3M17.fsa_assembly.RAST.CDS.2561 or I3M17.fsa_assembly.RAST.CDS.2225 or I3M17.fsa_assembly.RAST.CDS.1229)

386. murein D D carboxypeptidase murein5p4p periplasm (I3M17_Kbase.sbml_R_rxn08893_c0)
   H2O + two linked disacharide pentapeptide and tetrapeptide murein units uncrosslinked middle of chain <=> two linked disacharide tetrapeptide murein units uncrosslinked middle of chain + D Alanine  (cytosol_0)
   Note: PROTEIN_ASSOCIATION:(I3M17.fsa_assembly.RAST.CDS.2069 or I3M17.fsa_assembly.RAST.CDS.4927 or I3M17.fsa_assembly.RAST.CDS.3058 or I3M17.fsa_assembly.RAST.CDS.2746 or I3M17.fsa_assembly.RAST.CDS.293)

387. UDP N acetylmuramoyl L alanyl D gamma glutamyl meso 2 6 diaminopimelate D alanine L D carboxypeptidase (I3M17_Kbase.sbml_R_rxn09359_c0)
   H2O + UDP N acetylmuramoyl L alanyl D gamma glutamyl meso 2 6 diaminopimelate D alanine <=> D Alanine + UDP N acetylmuramoyl L alanyl D gamma glutamyl meso 2 6 diaminopimelate  (cytosol_0)
   Note: PROTEIN_ASSOCIATION:I3M17.fsa_assembly.RAST.CDS.2070

388. D alanine D alanine ligase ADP forming (I3M17_Kbase.sbml_R_rxn00851_c0)
   ATP + 2 D Alanine => H plus + ADP + Phosphate + Ala  (cytosol_0)
   Note: PROTEIN_ASSOCIATION:I3M17.fsa_assembly.RAST.CDS.4789

389. epsilon Caprolactone lactonohydrolase (I3M17_Kbase.sbml_R_rxn02663_c0)
   H2O + 2 Oxepanone <=> H plus + 6 Hydroxyhexanoate  (cytosol_0)
   Note: PROTEIN_ASSOCIATION:(I3M17.fsa_assembly.RAST.CDS.3730 or I3M17.fsa_assembly.RAST.CDS.2292 or I3M17.fsa_assembly.RAST.CDS.58 or I3M17.fsa_assembly.RAST.CDS.50)

390. ATP UMP phosphotransferase (I3M17_Kbase.sbml_R_rxn00119_c0)
   H plus + ATP + UMP <=> UDP + ADP  (cytosol_0)
   Note: PROTEIN_ASSOCIATION:I3M17.fsa_assembly.RAST.CDS.2977

391. glycerol 3 phosphate acyltransferase C16 0 (I3M17_Kbase.sbml_R_rxn08549_c0)
   2 H plus + Glycerol 3 phosphate + Palmitoyl ACP => ACP + 1 hexadecanoyl sn glycerol 3 phosphate  (cytosol_0)
   Note: PROTEIN_ASSOCIATION:(I3M17.fsa_assembly.RAST.CDS.2813 or I3M17.fsa_assembly.RAST.CDS.723)

392. 8 methyl trans non 2 enoyl ACP NAD plus oxidoreductase A specific (I3M17_Kbase.sbml_R_rxn05447_c0)
   H plus + NADH + 8 methyl trans non 2 enoyl ACP => NAD + 8 methyl nonanoyl ACP  (cytosol_0)
   Note: PROTEIN_ASSOCIATION:I3M17.fsa_assembly.RAST.CDS.4736

393. 5 Hydroxy L tryptophan decarboxy lyase (I3M17_Kbase.sbml_R_rxn01948_c0)
   H plus + 5 Hydroxy L tryptophan => CO2 + Serotonin  (cytosol_0)
   Note: PROTEIN_ASSOCIATION:I3M17.fsa_assembly.RAST.CDS.2335

394. Phosphatidylserine decarboxylase n C18 1 (I3M17_Kbase.sbml_R_rxn09203_c0)
   2 H plus + phosphatidylserine dioctadec 11 enoyl => CO2 + phosphatidylethanolamine dioctadec 11 enoyl  (cytosol_0)
   Note: PROTEIN_ASSOCIATION:I3M17.fsa_assembly.RAST.CDS.4776

395. dUTP uridine 5 phosphotransferase (I3M17_Kbase.sbml_R_rxn01679_c0)
   Uridine + dUTP <=> H plus + UMP + dUDP  (cytosol_0)
   Note: PROTEIN_ASSOCIATION:I3M17.fsa_assembly.RAST.CDS.4935

396. Malonyl CoA 4 Coumaroyl CoA malonyltransferasecyclizing (I3M17_Kbase.sbml_R_rxn01179_c0)
   3 H plus + 3 Malonyl CoA + 4 Coumaroyl CoA => 4 CoA + 3 CO2 + Isosalipurpol  (cytosol_0)
   Note: PROTEIN_ASSOCIATION:I3M17.fsa_assembly.RAST.CDS.2649

397. Uroporphyrinogen III carboxy lyase (I3M17_Kbase.sbml_R_rxn02288_c0)
   4 H plus + UroporphyrinogenIII => 4 CO2 + CoproporphyrinogenIII  (cytosol_0)
   Note: PROTEIN_ASSOCIATION:I3M17.fsa_assembly.RAST.CDS.4256

398. coproporphyrinogen III S adenosyl L methionine oxidoreductasedecarboxylating (I3M17_Kbase.sbml_R_rxn04704_c0)
   2 S Adenosyl L methionine + CoproporphyrinogenIII => 2 CO2 + 2 L Methionine + ProtoporphyrinogenIX + 2 5 Deoxyadenosine  (cytosol_0)
   Note: PROTEIN_ASSOCIATION:I3M17.fsa_assembly.RAST.CDS.3002

399. L methionine oxidized thioredoxin S oxidoreductase (I3M17_Kbase.sbml_R_rxn06077_c0)
   H2O + trdox + L Methionine <=> trdrd + L Methionine S oxide  (cytosol_0)
   Note: PROTEIN_ASSOCIATION:(I3M17.fsa_assembly.RAST.CDS.4836 or (I3M17.fsa_assembly.RAST.CDS.3888 or I3M17.fsa_assembly.RAST.CDS.2678 or I3M17.fsa_assembly.RAST.CDS.2620))

400. O acetyl L homoserine acetate lyase L homocysteine forming (I3M17_Kbase.sbml_R_rxn06078_c0)
   H2S2O3 + trdrd + O Acetyl L homoserine => H plus + Homocysteine + Acetate + Sulfite + trdox  (cytosol_0)
   Note: PROTEIN_ASSOCIATION:(I3M17.fsa_assembly.RAST.CDS.1234 or I3M17.fsa_assembly.RAST.CDS.1116)

401. Hexanoyl acyl carrier protein malonyl CoA C acyltransferasedecarboxylating oxoacyl and enoyl reducing (I3M17_Kbase.sbml_R_rxn05326_c0)
   H plus + NADH + 2E Hexenoyl acp => NAD + Hexanoyl ACP  (cytosol_0)
   Note: PROTEIN_ASSOCIATION:I3M17.fsa_assembly.RAST.CDS.4736

402. L Proline NAD plus 5 oxidoreductase (I3M17_Kbase.sbml_R_rxn00929_c0)
   NAD + L Proline <=> 2 H plus + NADH + 1 Pyrroline 5 carboxylate  (cytosol_0)
   Note: PROTEIN_ASSOCIATION:I3M17.fsa_assembly.RAST.CDS.1894

403. 10 Formyltetrahydrofolate 5 phosphoribosylglycinamide formyltransferase (I3M17_Kbase.sbml_R_rxn03004_c0)
   10 Formyltetrahydrofolate + GAR <=> H plus + Tetrahydrofolate + N Formyl GAR  (cytosol_0)
   Note: PROTEIN_ASSOCIATION:I3M17.fsa_assembly.RAST.CDS.4704

404. isoheptadecanoyl phosphatidylserine decarboxylase (I3M17_Kbase.sbml_R_rxn10232_c0)
   2 H plus + Diisoheptadecanoylphosphatidylserine => CO2 + Diisoheptadecanoylphosphatidylethanolamine  (cytosol_0)
   Note: PROTEIN_ASSOCIATION:I3M17.fsa_assembly.RAST.CDS.4776

405. 3 Hydroxytetradecanoly acyl carrier protein UDP N acetyl glucosamine 3 O 3 hydroxytetradecanoyltransferase (I3M17_Kbase.sbml_R_rxn06729_c0)
   H plus + UDP N acetylglucosamine + HMA => ACP + UDP 3 O beta hydroxymyristoyl N acetylglucosamine  (cytosol_0)
   Note: PROTEIN_ASSOCIATION:(I3M17.fsa_assembly.RAST.CDS.2050 or I3M17.fsa_assembly.RAST.CDS.723)

406. R08557 (I3M17_Kbase.sbml_R_rxn10770_c0)
   NAD + Choline <=> H plus + NADH + Betaine aldehyde  (cytosol_0)
   Note: PROTEIN_ASSOCIATION:(I3M17.fsa_assembly.RAST.CDS.1181 or (I3M17.fsa_assembly.RAST.CDS.147 or I3M17.fsa_assembly.RAST.CDS.146 or I3M17.fsa_assembly.RAST.CDS.1209 or I3M17.fsa_assembly.RAST.CDS.483))

407. S 1 pyrroline 5 carboxylate NADP plus oxidoreductase (I3M17_Kbase.sbml_R_rxn00504_c0)
   NADP + 2 H2O + 1 Pyrroline 5 carboxylate <=> H plus + NADPH + L Glutamate  (cytosol_0)
   Note: PROTEIN_ASSOCIATION:I3M17.fsa_assembly.RAST.CDS.2193

408. glutamate racemase (I3M17_Kbase.sbml_R_rxn00193_c0)
   L Glutamate <=> D Glutamate  (cytosol_0)
   Note: PROTEIN_ASSOCIATION:I3M17.fsa_assembly.RAST.CDS.4883

409. UDP N acetylmuramoyl L alanine D glutamate ligaseADP forming (I3M17_Kbase.sbml_R_rxn02008_c0)
   ATP + UDP N acetylmuramoyl L alanine + D Glutamate => H plus + ADP + Phosphate + UDP N acetylmuramoyl L alanyl D glutamate  (cytosol_0)
   Note: PROTEIN_ASSOCIATION:I3M17.fsa_assembly.RAST.CDS.2821

410. enoyl acyl carrier protein reductase NADH n C18 0 (I3M17_Kbase.sbml_R_rxn08396_c0)
   H plus + NADH + trans octadec 2 enoyl acyl carrier protein <=> NAD + Octadecanoyl ACP  (cytosol_0)
   Note: PROTEIN_ASSOCIATION:I3M17.fsa_assembly.RAST.CDS.4736

411. ATP GMP phosphotransferase (I3M17_Kbase.sbml_R_rxn00239_c0)
   H plus + ATP + GMP <=> ADP + GDP  (cytosol_0)
   Note: PROTEIN_ASSOCIATION:I3M17.fsa_assembly.RAST.CDS.2985

412. N acetyl L glutamate 5 semialdehyde NADP plus 5 oxidoreductase phosphrylating (I3M17_Kbase.sbml_R_rxn02465_c0)
   H plus + NADPH + n acetylglutamyl phosphate => NADP + Phosphate + 2 Acetamido 5 oxopentanoate  (cytosol_0)
   Note: PROTEIN_ASSOCIATION:(I3M17.fsa_assembly.RAST.CDS.3709 or I3M17.fsa_assembly.RAST.CDS.1223)

413. Propane 1 3 diol NAD plus 1 oxidoreductase (I3M17_Kbase.sbml_R_rxn01710_c0)
   H plus + NADH + Propanal <=> NAD + Optal  (cytosol_0)
   Note: PROTEIN_ASSOCIATION:(I3M17.fsa_assembly.RAST.CDS.147 or I3M17.fsa_assembly.RAST.CDS.146 or I3M17.fsa_assembly.RAST.CDS.1209 or I3M17.fsa_assembly.RAST.CDS.483)

414. urea 1 carboxylate amidohydrolase (I3M17_Kbase.sbml_R_rxn00002_c0)
   3 H plus + H2O + Allophanate => 2 CO2 + 2 NH3  (cytosol_0)
   Note: PROTEIN_ASSOCIATION:(I3M17.fsa_assembly.RAST.CDS.427 and I3M17.fsa_assembly.RAST.CDS.426)

415. 1 2 Carboxyphenylamino 1 deoxy D ribulose 5 phosphate carboxy lyasecyclizing (I3M17_Kbase.sbml_R_rxn02507_c0)
   H plus + 1 2 carboxyphenylamino 1 deoxyribulose 5 phosphate => CO2 + H2O + Indoleglycerol phosphate  (cytosol_0)
   Note: PROTEIN_ASSOCIATION:I3M17.fsa_assembly.RAST.CDS.1554

416. 1S 2R 1 C indol 3 ylglycerol 3 phosphate D glyceraldehyde 3 phosphate lyase (I3M17_Kbase.sbml_R_rxn01682_c0)
   Indoleglycerol phosphate <=> Glyceraldehyde3 phosphate + indol  (cytosol_0)
   Note: PROTEIN_ASSOCIATION:(I3M17.fsa_assembly.RAST.CDS.1557 and I3M17.fsa_assembly.RAST.CDS.1556)

417. D glyceraldehyde 3 phosphate aldose ketose isomerase (I3M17_Kbase.sbml_R_rxn00747_c0)
   Glyceraldehyde3 phosphate <=> Glycerone phosphate  (cytosol_0)
   Note: PROTEIN_ASSOCIATION:I3M17.fsa_assembly.RAST.CDS.4601

418. Sedoheptulose 1 7 bisphosphate D glyceraldehyde 3 phosphate lyase (I3M17_Kbase.sbml_R_rxn01334_c0)
   Sedoheptulose 1 7 bisphosphate <=> Glycerone phosphate + D Erythrose4 phosphate  (cytosol_0)
   Note: PROTEIN_ASSOCIATION:I3M17.fsa_assembly.RAST.CDS.4048

419. D fructose 1 6 bisphosphate D glyceraldehyde 3 phosphate lyase glycerone phosphate forming (I3M17_Kbase.sbml_R_rxn00786_c0)
   D fructose 1 6 bisphosphate <=> Glyceraldehyde3 phosphate + Glycerone phosphate  (cytosol_0)
   Note: PROTEIN_ASSOCIATION:I3M17.fsa_assembly.RAST.CDS.4048

420. D Fructose 1 phosphate D glyceraldehyde 3 phosphate lyase (I3M17_Kbase.sbml_R_rxn01870_c0)
   D fructose 1 phosphate <=> Glycerone phosphate + D Glyceraldehyde  (cytosol_0)
   Note: PROTEIN_ASSOCIATION:I3M17.fsa_assembly.RAST.CDS.4048

421. glycerone phosphate phosphate lyase methylglyoxal forming (I3M17_Kbase.sbml_R_rxn00748_c0)
   Glycerone phosphate => Phosphate + 2 Oxopropanal  (cytosol_0)
   Note: PROTEIN_ASSOCIATION:I3M17.fsa_assembly.RAST.CDS.3874

422. S Lactoylglutathione methylglyoxal lyase isomerizing (I3M17_Kbase.sbml_R_rxn01834_c0)
   R S Lactoylglutathione <=> 2 Oxopropanal + GSH  (cytosol_0)
   Note: PROTEIN_ASSOCIATION:I3M17.fsa_assembly.RAST.CDS.2625

423. glutathione hydrogen peroxide oxidoreductase (I3M17_Kbase.sbml_R_rxn00205_c0)
   H2O2 + 2 GSH => 2 H2O + Oxidized glutathione  (cytosol_0)
   Note: PROTEIN_ASSOCIATION:I3M17.fsa_assembly.RAST.CDS.1413

424. S hydroxymethylglutathione synthase (I3M17_Kbase.sbml_R_rxn04791_c0)
   Formaldehyde + GSH <=> S Hydroxymethylglutathione  (cytosol_0)
   Note: PROTEIN_ASSOCIATION:Unknown

425. Glycerone phosphate phosphohydrolase (I3M17_Kbase.sbml_R_rxn00743_c0)
   H2O + Glycerone phosphate => Phosphate + Glycerone  (cytosol_0)
   Note: PROTEIN_ASSOCIATION:(I3M17.fsa_assembly.RAST.CDS.3332 or I3M17.fsa_assembly.RAST.CDS.1342 or I3M17.fsa_assembly.RAST.CDS.1338 or I3M17.fsa_assembly.RAST.CDS.2189 or I3M17.fsa_assembly.RAST.CDS.3981)

426. L Rhamnulose 1 phosphate lactaldehyde lyase (I3M17_Kbase.sbml_R_rxn01621_c0)
   L Rhamnulose 1 phosphate <=> Glycerone phosphate + L Lactaldehyde  (cytosol_0)
   Note: PROTEIN_ASSOCIATION:(I3M17.fsa_assembly.RAST.CDS.2455 and I3M17.fsa_assembly.RAST.CDS.2455)

427. D Glyceraldehyde NAD plus oxidoreductase (I3M17_Kbase.sbml_R_rxn01286_c0)
   NAD + H2O + D Glyceraldehyde => 2 H plus + NADH + Glycerate  (cytosol_0)
   Note: PROTEIN_ASSOCIATION:(I3M17.fsa_assembly.RAST.CDS.785 or I3M17.fsa_assembly.RAST.CDS.3724 or I3M17.fsa_assembly.RAST.CDS.481)